Glycolysis in an organism or community that the file does not name
Subsystem of SRR9220659.asm1 (Gibbons-Lab/2021_microbiome_course_data), a genome-scale metabolic model of an organism or community that the file does not name. It holds 4 reactions and 3 genes.
The model file names no subsystems; reactions are grouped by the subsystem or pathway that their identifiers have in BiGG, VMH, KEGG or MetaCyc, so a group may be only a fragment of its pathway.

reaction | equation | compartment | EC | gene rule | PMID
Dehydrogluconokinase | 2-Dehydro-D-gluconate + ATP + 2 H+ => 6-Phospho-2-dehydro-D-gluconate + ADP | cytosol | 2.7.1.13 | k141_116_87 | -
Phosphogluconate 2 dehydrogenase | 6-Phospho-2-dehydro-D-gluconate + NADPH <=> 6-Phospho-D-gluconate + 2 H+ + NADP+ | cytosol | 1.1.1.43 | k141_78_8 | -
Gluconate 2 dehydrogenase  periplasm | D-Gluconate [periplasm] + Ubiquinone-8 [cytosol] <=> 2-Dehydro-D-gluconate [periplasm] + Ubiquinol-8 [cytosol] | several | - | - | -
PDH2 | CoA + FMN C17H19N4O9P + H+ + Pyruvate => Acetyl-CoA + CO2 + Reduced FMN | cytosol | - | k141_25_87 | -